Pathway: Microbial metabolism in diverse environments - Croceicoccus marinus (part 1 of 2)
KEGG pathway cman01120
Organism: Croceicoccus marinus (Prokaryotes > Bacteria > Alphaproteobacteria > Croceicoccus)
The steps and any description are KEGG's general ones. This genome's genes are matched to them by orthology.
Class: Pathway map

Pentose phosphate pathway, non-oxidative phase, fructose-6P => ribose-5P (module M00007, complete in this genome):
Step 1: D-Fructose 6-phosphate + D-Glyceraldehyde 3-phosphate <=> D-Erythrose 4-phosphate + D-Xylulose 5-phosphate (R01067, EC 2.2.1.1). Catalysed by transketolase: A9D14_05110.
Step 2: D-Erythrose 4-phosphate + D-Fructose 6-phosphate <=> Sedoheptulose 7-phosphate + D-Glyceraldehyde 3-phosphate. Sedoheptulose 7-phosphate + D-Glyceraldehyde 3-phosphate <=> D-Erythrose 4-phosphate + D-Fructose 6-phosphate (R08575, EC 2.2.1.2). Catalysed by transaldolase: A9D14_09460.
Step 3: Sedoheptulose 7-phosphate + D-Glyceraldehyde 3-phosphate <=> D-Ribose 5-phosphate + D-Xylulose 5-phosphate (R01641, EC 2.2.1.1). Catalysed by transketolase: A9D14_05110.
Step 4: D-Xylulose 5-phosphate <=> D-Ribulose 5-phosphate. D-Ribulose 5-phosphate <=> D-Xylulose 5-phosphate (R01529, EC 5.1.3.1). Catalysed by ribulose-phosphate 3-epimerase: A9D14_12895.
Step 5: D-Ribulose 5-phosphate <=> D-Ribose 5-phosphate. D-Ribose 5-phosphate <=> D-Ribulose 5-phosphate (R01056, EC 5.3.1.6). Catalysed by ribose 5-phosphate isomerase B: A9D14_06175.

Entner-Doudoroff pathway, glucose-6P => glyceraldehyde-3P + pyruvate (module M00008, complete in this genome):
Step 1: beta-D-Glucose 6-phosphate <=> D-Glucono-1,5-lactone 6-phosphate. beta-D-Glucose 6-phosphate + NADP+ <=> D-Glucono-1,5-lactone 6-phosphate + NADPH + H+ (R02736, EC 1.1.1.363, 1.1.1.49). Catalysed by glucose-6-phosphate 1-dehydrogenase: A9D14_02810.
Step 2: D-Glucono-1,5-lactone 6-phosphate <=> 6-Phospho-D-gluconate. D-Glucono-1,5-lactone 6-phosphate + H2O <=> 6-Phospho-D-gluconate (R02035, EC 3.1.1.31). Catalysed by 6-phosphogluconolactonase: A9D14_03580.
Step 3: 6-Phospho-D-gluconate <=> 2-Dehydro-3-deoxy-6-phospho-D-gluconate. 6-Phospho-D-gluconate <=> 2-Dehydro-3-deoxy-6-phospho-D-gluconate + H2O (R02036, EC 4.2.1.12). Catalysed by phosphogluconate dehydratase: A9D14_02805.
Step 4: 2-Dehydro-3-deoxy-6-phospho-D-gluconate <=> D-Glyceraldehyde 3-phosphate + Pyruvate (R05605, EC 4.1.2.14). Catalysed by 2-dehydro-3-deoxyphosphogluconate aldolase / (4S)-4-hydroxy-2-oxoglutarate aldolase: A9D14_02800.

Assimilatory nitrate reduction, nitrate => ammonia (module M00531, complete in this genome):
Step 1: Nitrate <=> Nitrite. Nitrite + Acceptor + H2O <=> Nitrate + Reduced acceptor (R00798, EC 1.7.99.-). Catalysed by assimilatory nitrate reductase catalytic subunit: A9D14_07305.
Step 2: Nitrite <=> Ammonia. Ammonia + 3 NAD+ + 2 H2O <=> Nitrite + 3 NADH + 3 H+ (R00787, EC 1.7.1.4). Catalysed by nitrite reductase [NAD(P)H] small subunit: A9D14_07295; nitrite reductase [NAD(P)H] large subunit: A9D14_07300. Alternatively: Ammonia + 3 NADP+ + 2 H2O <=> Nitrite + 3 NADPH + 3 H+ (R00789, EC 1.7.1.4). Catalysed by nitrite reductase [NAD(P)H] small subunit: A9D14_07295; nitrite reductase [NAD(P)H] large subunit: A9D14_07300.

CAM (Crassulacean acid metabolism), dark (module M00168, complete in this genome):
Step 1: Phosphoenolpyruvate + CO2 <=> Oxaloacetate. Orthophosphate + Oxaloacetate <=> H2O + Phosphoenolpyruvate + CO2 (R00345, EC 4.1.1.31). Catalysed by phosphoenolpyruvate carboxylase: A9D14_02795.
Step 2: Oxaloacetate <=> (S)-Malate. (S)-Malate + NAD+ <=> Oxaloacetate + NADH + H+ (R00342, EC 1.1.1.37). Catalysed by malate dehydrogenase: A9D14_04230.

CAM (Crassulacean acid metabolism), light (module M00169, complete in this genome):
Step 1: (S)-Malate <=> Pyruvate + CO2. (S)-Malate + NADP+ <=> Pyruvate + CO2 + NADPH + H+ (R00216, EC 1.1.1.40). Catalysed by malate dehydrogenase (oxaloacetate-decarboxylating)(NADP+): A9D14_12560.
Step 2: Pyruvate <=> Phosphoenolpyruvate. ATP + Pyruvate + Orthophosphate <=> AMP + Phosphoenolpyruvate + Diphosphate (R00206, EC 2.7.9.1). Catalysed by pyruvate, orthophosphate dikinase: A9D14_06410.

Reductive pentose phosphate cycle (Calvin cycle) (module M00165, partly present):
Step 1: CO2 + D-Ribulose 1,5-bisphosphate <=> 3-Phospho-D-glycerate. Reaction R00024. No gene is listed for this step.
Step 2: 3-Phospho-D-glycerate <=> 3-Phospho-D-glyceroyl phosphate. ATP + 3-Phospho-D-glycerate <=> ADP + 3-Phospho-D-glyceroyl phosphate (R01512, EC 2.7.2.3). Catalysed by phosphoglycerate kinase: A9D14_05125, A9D14_19165.
Step 3: 3-Phospho-D-glyceroyl phosphate <=> D-Glyceraldehyde 3-phosphate. D-Glyceraldehyde 3-phosphate + Orthophosphate + NAD+ <=> 3-Phospho-D-glyceroyl phosphate + NADH + H+ (R01061, EC 1.2.1.12, 1.2.1.59). Catalysed by glyceraldehyde 3-phosphate dehydrogenase (phosphorylating): A9D14_05115; glyceraldehyde-3-phosphate dehydrogenase (NAD(P)+) (phosphorylating): A9D14_19235. Alternatively: D-Glyceraldehyde 3-phosphate + Orthophosphate + NADP+ <=> 3-Phospho-D-glyceroyl phosphate + NADPH + H+ (R01063, EC 1.2.1.59). Catalysed by glyceraldehyde-3-phosphate dehydrogenase (NAD(P)+) (phosphorylating): A9D14_19235.
Step 4: D-Glyceraldehyde 3-phosphate <=> Glycerone phosphate (R01015, EC 5.3.1.1). Catalysed by triosephosphate isomerase (TIM): A9D14_05455.
Step 5: D-Glyceraldehyde 3-phosphate + Glycerone phosphate <=> D-Fructose 1,6-bisphosphate. D-Fructose 1,6-bisphosphate <=> Glycerone phosphate + D-Glyceraldehyde 3-phosphate (R01068, EC 4.1.2.13). Catalysed by fructose-bisphosphate aldolase, class I: A9D14_05130, A9D14_17760.
Step 6: D-Fructose 1,6-bisphosphate <=> D-Fructose 6-phosphate. D-Fructose 1,6-bisphosphate + H2O <=> D-Fructose 6-phosphate + Orthophosphate (R00762, EC 3.1.3.11). Catalysed by fructose-1,6-bisphosphatase II / sedoheptulose-1,7-bisphosphatase: A9D14_00340.
Step 7: D-Fructose 6-phosphate + D-Glyceraldehyde 3-phosphate <=> D-Erythrose 4-phosphate + D-Xylulose 5-phosphate. Reaction R01067 (A9D14_05110), as in step 1 of module M00007.
Step 8: D-Erythrose 4-phosphate + Glycerone phosphate <=> Sedoheptulose 1,7-bisphosphate. Sedoheptulose 1,7-bisphosphate <=> Glycerone phosphate + D-Erythrose 4-phosphate (R01829, EC 4.1.2.13). Catalysed by fructose-bisphosphate aldolase, class I: A9D14_05130, A9D14_17760.
Step 9: From the product of step 7: D-Erythrose 4-phosphate + D-Fructose 6-phosphate <=> Sedoheptulose 7-phosphate + D-Glyceraldehyde 3-phosphate. Reaction R08575 (A9D14_09460), as in step 2 of module M00007.
Step 10: From the product of step 8: Sedoheptulose 1,7-bisphosphate <=> Sedoheptulose 7-phosphate. Sedoheptulose 1,7-bisphosphate + H2O <=> Sedoheptulose 7-phosphate + Orthophosphate (R01845, EC 3.1.3.11, 3.1.3.37). Catalysed by fructose-1,6-bisphosphatase II / sedoheptulose-1,7-bisphosphatase: A9D14_00340.
Step 11: Sedoheptulose 7-phosphate + D-Glyceraldehyde 3-phosphate <=> D-Ribose 5-phosphate + D-Xylulose 5-phosphate. Reaction R01641 (A9D14_05110), as in step 3 of module M00007.
Step 12: D-Ribose 5-phosphate <=> D-Ribulose 5-phosphate. Reaction R01056 (A9D14_06175), as in step 5 of module M00007.
Step 13: From the product of step 11: D-Xylulose 5-phosphate <=> D-Ribulose 5-phosphate. Reaction R01529 (A9D14_12895), as in step 4 of module M00007.
Step 14: D-Ribulose 5-phosphate <=> D-Ribulose 1,5-bisphosphate. Reaction R01523. No gene is listed for this step.

Reductive citrate cycle (Arnon-Buchanan cycle) (module M00173, partly present):
Step 1: Acetyl-CoA <=> Pyruvate. 2 Reduced ferredoxin + Acetyl-CoA + CO2 + 2 H+ <=> 2 Oxidized ferredoxin + Pyruvate + CoA (R01196, EC 1.2.7.11). Catalysed by 2-oxoglutarate/2-oxoacid ferredoxin oxidoreductase subunit alpha: A9D14_02105; 2-oxoglutarate/2-oxoacid ferredoxin oxidoreductase subunit beta: A9D14_02110.
Step 2: Pyruvate <=> Phosphoenolpyruvate. ATP + Pyruvate + H2O <=> AMP + Phosphoenolpyruvate + Orthophosphate (R00199, EC 2.7.9.2). Catalysed by pyruvate, water dikinase: A9D14_19250. Alternatively: Reaction R00206 (A9D14_06410), as in step 2 of module M00169.
Step 3: Phosphoenolpyruvate <=> Oxaloacetate. Reaction R00345 (A9D14_02795), as in step 1 of module M00168.
Step 4: Oxaloacetate <=> (S)-Malate. Reaction R00342 (A9D14_04230), as in step 2 of module M00168.
Step 5: (S)-Malate <=> Fumarate. (S)-Malate <=> Fumarate + H2O (R01082, EC 4.2.1.2). Catalysed by fumarate hydratase, class I: A9D14_13415; fumarate hydratase, class II: A9D14_07045.
Step 6: Fumarate <=> Succinate. Quinone + Succinate <=> Hydroquinone + Fumarate (R02164, EC 1.3.5.1). Catalysed by succinate dehydrogenase flavoprotein subunit: A9D14_12750; succinate dehydrogenase iron-sulfur subunit: A9D14_05185; succinate dehydrogenase cytochrome b subunit: A9D14_12740; succinate dehydrogenase membrane anchor subunit: A9D14_12745.
Step 7: Succinate <=> Succinyl-CoA. ATP + Succinate + CoA <=> ADP + Orthophosphate + Succinyl-CoA (R00405, EC 6.2.1.5). Catalysed by succinyl-CoA synthetase alpha subunit: A9D14_04225; succinyl-CoA synthetase beta subunit: A9D14_13915.
Step 8: Succinyl-CoA <=> 2-Oxoglutarate. 2 Reduced ferredoxin + Succinyl-CoA + CO2 + 2 H+ <=> 2 Oxidized ferredoxin + 2-Oxoglutarate + CoA (R01197, EC 1.2.7.11, 1.2.7.3). Catalysed by 2-oxoglutarate/2-oxoacid ferredoxin oxidoreductase subunit alpha: A9D14_02105; 2-oxoglutarate/2-oxoacid ferredoxin oxidoreductase subunit beta: A9D14_02110.
Step 9: 2-Oxoglutarate <=> Isocitrate. Isocitrate + NADP+ <=> 2-Oxoglutarate + CO2 + NADPH + H+ (R00267, EC 1.1.1.42). Catalysed by isocitrate dehydrogenase: A9D14_04400.
Step 10: Isocitrate <=> cis-Aconitate. Isocitrate <=> cis-Aconitate + H2O (R01900, EC 4.2.1.3). Catalysed by aconitate hydratase: A9D14_00070.
Step 11: cis-Aconitate <=> Citrate. Citrate <=> cis-Aconitate + H2O (R01325, EC 4.2.1.3). Catalysed by aconitate hydratase: A9D14_00070.
Step 12: Citrate <=> (3S)-Citryl-CoA. Reaction R01322. No gene is listed for this step.
Step 13: (3S)-Citryl-CoA <=> Oxaloacetate + Acetyl-CoA. Reaction R00354. No gene is listed for this step.

Pentose phosphate pathway (Pentose phosphate cycle) (module M00004, partly present):
Step 1: beta-D-Glucose 6-phosphate <=> D-Glucono-1,5-lactone 6-phosphate. Reaction R02736 (A9D14_02810), as in step 1 of module M00008. Alternatively: beta-D-Glucose 6-phosphate + NAD+ <=> D-Glucono-1,5-lactone 6-phosphate + NADH + H+ (R10907, EC 1.1.1.363). Catalysed by glucose-6-phosphate 1-dehydrogenase: A9D14_02810.
Step 2: D-Glucono-1,5-lactone 6-phosphate <=> 6-Phospho-D-gluconate. Reaction R02035 (A9D14_03580), as in step 2 of module M00008.
Step 3: 6-Phospho-D-gluconate <=> D-Ribulose 5-phosphate. Reaction R01528 or R10221. No gene is listed for this step.
Step 4: D-Ribulose 5-phosphate <=> D-Xylulose 5-phosphate. Reaction R01529 (A9D14_12895), as in step 4 of module M00007.
Step 5: From the product of step 3: D-Ribulose 5-phosphate <=> D-Ribose 5-phosphate. Reaction R01056 (A9D14_06175), as in step 5 of module M00007.
Step 6: D-Ribose 5-phosphate + D-Xylulose 5-phosphate <=> Sedoheptulose 7-phosphate + D-Glyceraldehyde 3-phosphate. Reaction R01641 (A9D14_05110), as in step 3 of module M00007.
Step 7: Sedoheptulose 7-phosphate + D-Glyceraldehyde 3-phosphate <=> D-Erythrose 4-phosphate + D-Fructose 6-phosphate. Reaction R08575 (A9D14_09460), as in step 2 of module M00007.
Step 8: D-Erythrose 4-phosphate + D-Xylulose 5-phosphate <=> D-Fructose 6-phosphate + D-Glyceraldehyde 3-phosphate. Reaction R01067 (A9D14_05110), as in step 1 of module M00007.
Step 9: D-Fructose 6-phosphate <=> alpha-D-Glucose 6-phosphate. alpha-D-Glucose 6-phosphate <=> D-Fructose 6-phosphate (R13199, EC 5.3.1.9). Catalysed by glucose-6-phosphate isomerase: A9D14_02355.
Step 10: alpha-D-Glucose 6-phosphate <=> beta-D-Glucose 6-phosphate (R02739, EC 5.3.1.9). Catalysed by glucose-6-phosphate isomerase: A9D14_02355.

Formaldehyde assimilation, serine pathway (module M00346, partly present):
Step 1: Glycine <=> L-Serine. 5,10-Methylenetetrahydrofolate + Glycine + H2O <=> Tetrahydrofolate + L-Serine (R00945, EC 2.1.2.1). Catalysed by glycine hydroxymethyltransferase: glyA (A9D14_06170).
Step 2: L-Serine <=> Hydroxypyruvate. Reaction R00588. No gene is listed for this step.
Step 3: Hydroxypyruvate <=> D-Glycerate. D-Glycerate + NAD+ <=> Hydroxypyruvate + NADH + H+ (R01388, EC 1.1.1.26). Catalysed by glyoxylate reductase: A9D14_05260.
Step 4: D-Glycerate <=> 2-Phospho-D-glycerate. D-Glycerate + ATP <=> 2-Phospho-D-glycerate + ADP (R08572, EC 2.7.1.165). Catalysed by glycerate 2-kinase: A9D14_16305.
Step 5: 2-Phospho-D-glycerate <=> Phosphoenolpyruvate. 2-Phospho-D-glycerate <=> Phosphoenolpyruvate + H2O (R00658, EC 4.2.1.11). Catalysed by enolase 1/2/3: A9D14_06235, A9D14_19255.
Step 6: Phosphoenolpyruvate <=> Oxaloacetate. Reaction R00345 (A9D14_02795), as in step 1 of module M00168.
Step 7: Oxaloacetate <=> (S)-Malate. Reaction R00342 (A9D14_04230), as in step 2 of module M00168.
Step 8: (S)-Malate <=> L-Malyl-CoA. Reaction R01256. No gene is listed for this step.
Step 9: L-Malyl-CoA <=> Glyoxylate. Reaction R00473. No gene is listed for this step.
Step 10: Glyoxylate <=> Glycine. Reaction R00588. No gene is listed for this step.

F420 biosynthesis, archaea (module M00378, partly present):
Step 1: 5-Amino-6-(1-D-ribitylamino)uracil <=> 5-Amino-5-(4-hydroxybenzyl)-6-(D-ribitylimino)-5,6-dihydrouracil. 5-Amino-6-(1-D-ribitylamino)uracil + L-Tyrosine + S-Adenosyl-L-methionine <=> 5-Amino-5-(4-hydroxybenzyl)-6-(D-ribitylimino)-5,6-dihydrouracil + Iminoglycine + L-Methionine + 5'-Deoxyadenosine (R12161, EC 2.5.1.147). Catalysed by FO synthase: fbiC (A9D14_14800).
Step 2: 5-Amino-5-(4-hydroxybenzyl)-6-(D-ribitylimino)-5,6-dihydrouracil <=> 7,8-Didemethyl-8-hydroxy-5-deazariboflavin. 5-Amino-5-(4-hydroxybenzyl)-6-(D-ribitylimino)-5,6-dihydrouracil + S-Adenosyl-L-methionine <=> 7,8-Didemethyl-8-hydroxy-5-deazariboflavin + Ammonia + L-Methionine + 5'-Deoxyadenosine (R12162, EC 4.3.1.32). Catalysed by FO synthase: fbiC.
Step 3: New starting compound: (2S)-2-Phospholactate <=> (2S)-Lactyl-2-diphospho-5'-guanosine. (2S)-2-Phospholactate + GTP <=> (2S)-Lactyl-2-diphospho-5'-guanosine + Diphosphate (R09397, EC 2.7.7.68). Catalysed by 2-phospho-L-lactate/phosphoenolpyruvate guanylyltransferase: A9D14_14820.
Step 4: (2S)-Lactyl-2-diphospho-5'-guanosine + 7,8-Didemethyl-8-hydroxy-5-deazariboflavin <=> Coenzyme F420-0. 7,8-Didemethyl-8-hydroxy-5-deazariboflavin + (2S)-Lactyl-2-diphospho-5'-guanosine <=> Coenzyme F420-0 + GMP (R09398, EC 2.7.8.28). Catalysed by LPPG:FO 2-phospho-L-lactate transferase: A9D14_14815.
Step 5: Coenzyme F420-0 <=> Coenzyme F420-1. Coenzyme F420-0 + GTP + L-Glutamate <=> Coenzyme F420-1 + GDP + Orthophosphate (R09399, EC 6.3.2.31). Catalysed by coenzyme F420-0:L-glutamate ligase / coenzyme F420-1:gamma-L-glutamate ligase: A9D14_14810.
Step 6: Coenzyme F420-1 <=> Coenzyme F420. Coenzyme F420-1 + GTP + L-Glutamate <=> Coenzyme F420 + GDP + Orthophosphate (R09400, EC 6.3.2.34). Catalysed by coenzyme F420-0:L-glutamate ligase / coenzyme F420-1:gamma-L-glutamate ligase: A9D14_14810.

Assimilatory sulfate reduction, sulfate => H2S (module M00176, partly present):
Step 1: Sulfate <=> Adenylyl sulfate. ATP + Sulfate <=> Diphosphate + Adenylyl sulfate (R00529, EC 2.7.7.4). Catalysed by bifunctional enzyme CysN/CysC: A9D14_07530; sulfate adenylyltransferase subunit 2: A9D14_07535.
Step 2: Adenylyl sulfate <=> 3'-Phosphoadenylyl sulfate. ATP + Adenylyl sulfate <=> ADP + 3'-Phosphoadenylyl sulfate (R00509, EC 2.7.1.25). Catalysed by bifunctional enzyme CysN/CysC: A9D14_07530.
Step 3: 3'-Phosphoadenylyl sulfate <=> Sulfite. Thioredoxin + 3'-Phosphoadenylyl sulfate <=> Thioredoxin disulfide + Sulfite + Adenosine 3',5'-bisphosphate (R02021, EC 1.8.4.8). Catalysed by phosphoadenosine phosphosulfate reductase: A9D14_08840.
Step 4: Sulfite <=> Hydrogen sulfide. Hydrogen sulfide + 3 NADP+ + 3 H2O <=> Sulfite + 3 NADPH + 3 H+ (R00858, EC 1.8.1.2). Catalysed by sulfite reductase (NADPH) hemoprotein beta-component: A9D14_08830.

Galacturonate degradation, bacteria, galacturonate => pyruvate + glyceraldehyde-3P (module M00631, partly present):
Step 1: D-Galacturonate <=> D-Tagaturonate (R01983, EC 5.3.1.12). Catalysed by glucuronate isomerase: A9D14_15825, A9D14_15895.
Step 2: D-Tagaturonate <=> D-Altronate. Reaction R02555. No gene is listed for this step.
Step 3: D-Altronate <=> 2-Dehydro-3-deoxy-D-gluconate. D-Altronate <=> 2-Dehydro-3-deoxy-D-gluconate + H2O (R01540, EC 4.2.1.7). Catalysed by altronate hydrolase: A9D14_15820.
Step 4: 2-Dehydro-3-deoxy-D-gluconate <=> 2-Dehydro-3-deoxy-6-phospho-D-gluconate. ATP + 2-Dehydro-3-deoxy-D-gluconate <=> ADP + 2-Dehydro-3-deoxy-6-phospho-D-gluconate (R01541, EC 2.7.1.45). Catalysed by 2-dehydro-3-deoxygluconokinase: A9D14_02890, A9D14_15740.
Step 5: 2-Dehydro-3-deoxy-6-phospho-D-gluconate <=> Pyruvate + D-Glyceraldehyde 3-phosphate. Reaction R05605 (A9D14_02800), as in step 4 of module M00008.

Further reactions:
* Acetyl-CoA <=> Malonyl-CoA. ATP + Acetyl-CoA + HCO3- <=> ADP + Orthophosphate + Malonyl-CoA (R00742, EC 6.4.1.2). Catalysed by acetyl-CoA carboxylase, biotin carboxylase subunit: A9D14_03120; acetyl-CoA carboxylase carboxyl transferase subunit alpha: A9D14_09755; acetyl-CoA carboxylase carboxyl transferase subunit beta: A9D14_04475; acetyl-CoA carboxylase biotin carboxyl carrier protein: A9D14_03125.
* 3-Hydroxypropionyl-CoA <=> Propenoyl-CoA. 3-Hydroxypropionyl-CoA <=> Propenoyl-CoA + H2O (R03045, EC 4.2.1.17). Catalysed by enoyl-CoA hydratase: A9D14_07595; 3-hydroxyacyl-CoA dehydrogenase / enoyl-CoA hydratase / 3-hydroxybutyryl-CoA epimerase: A9D14_15040, A9D14_17085.
* Propanoyl-CoA <=> (S)-Methylmalonyl-CoA. ATP + Propanoyl-CoA + HCO3- <=> ADP + Orthophosphate + (S)-Methylmalonyl-CoA (R01859, EC 6.4.1.3). Catalysed by propionyl-CoA carboxylase beta subunit: A9D14_02375.
* (S)-Methylmalonyl-CoA <=> (R)-Methylmalonyl-CoA. (R)-Methylmalonyl-CoA <=> (S)-Methylmalonyl-CoA (R02765, EC 5.1.99.1). Catalysed by methylmalonyl-CoA/ethylmalonyl-CoA epimerase: A9D14_02385, A9D14_14725.
* (R)-Methylmalonyl-CoA <=> Succinyl-CoA (R00833, EC 5.4.99.2). Catalysed by methylmalonyl-CoA mutase: A9D14_02395.
* Crotonoyl-CoA <=> (S)-3-Hydroxybutanoyl-CoA. (S)-3-Hydroxybutanoyl-CoA <=> Crotonoyl-CoA + H2O (R03026, EC 4.2.1.17). Catalysed by enoyl-CoA hydratase: A9D14_07595; 3-hydroxyacyl-CoA dehydrogenase / enoyl-CoA hydratase / 3-hydroxybutyryl-CoA epimerase: A9D14_15040, A9D14_17085.
* (S)-3-Hydroxybutanoyl-CoA <=> Acetoacetyl-CoA. (S)-3-Hydroxybutanoyl-CoA + NAD+ <=> Acetoacetyl-CoA + NADH + H+ (R01975, EC 1.1.1.35). Catalysed by 3-hydroxyacyl-CoA dehydrogenase / enoyl-CoA hydratase / 3-hydroxybutyryl-CoA epimerase: A9D14_15040, A9D14_17085; 3-hydroxyacyl-CoA dehydrogenase: A9D14_07560, A9D14_09940, A9D14_16155.
* Acetoacetyl-CoA <=> Acetyl-CoA. 2 Acetyl-CoA <=> CoA + Acetoacetyl-CoA (R00238, EC 2.3.1.16, 2.3.1.9). Catalysed by acetyl-CoA C-acetyltransferase: A9D14_10100, A9D14_15035, A9D14_16180, A9D14_16220, A9D14_16275, A9D14_17080; acetyl-CoA acyltransferase: A9D14_16220, A9D14_09945.
* 2-Hydroxy-2,4-pentadienoate <=> 4-Hydroxy-2-oxopentanoate. 2-Hydroxy-2,4-pentadienoate + H2O <=> 4-Hydroxy-2-oxopentanoate (R02601, EC 4.2.1.80). Catalysed by 2-keto-4-pentenoate hydratase: A9D14_00955, A9D14_15720.
* 4-Hydroxy-2-oxopentanoate <=> Pyruvate + Acetaldehyde. Acetaldehyde + Pyruvate <=> 4-Hydroxy-2-oxopentanoate (R00750, EC 4.1.3.39). Catalysed by 4-hydroxy 2-oxovalerate aldolase: A9D14_00965.
* Acetaldehyde <=> Acetyl-CoA. Acetaldehyde + CoA + NAD+ <=> Acetyl-CoA + NADH + H+ (R00228, EC 1.2.1.10). Catalysed by acetaldehyde dehydrogenase: A9D14_00960.
* Acetoacetyl-CoA <=> (R)-3-Hydroxybutanoyl-CoA. (R)-3-Hydroxybutanoyl-CoA + NADP+ <=> Acetoacetyl-CoA + NADPH + H+ (R01977, EC 1.1.1.36). Catalysed by acetoacetyl-CoA reductase: A9D14_12135.
* (R)-3-Hydroxybutanoyl-CoA <=> Crotonoyl-CoA. (R)-3-Hydroxybutanoyl-CoA <=> Crotonoyl-CoA + H2O (R03027, EC 4.2.1.55). Catalysed by 3-hydroxybutyryl-CoA dehydratase: A9D14_14730.
* (2S)-Ethylmalonyl-CoA <=> (2R)-Ethylmalonyl-CoA (R09979, EC 5.1.99.1). Catalysed by methylmalonyl-CoA/ethylmalonyl-CoA epimerase: A9D14_02385, A9D14_14725.
* Oxaloacetate + Acetyl-CoA <=> Citrate. Citrate + CoA <=> Acetyl-CoA + H2O + Oxaloacetate (R00351, EC 2.3.3.1). Catalysed by citrate synthase: A9D14_05400.
* Isocitrate <=> Oxalosuccinate. Isocitrate + NADP+ <=> Oxalosuccinate + NADPH + H+ (R01899, EC 1.1.1.42). Catalysed by isocitrate dehydrogenase: A9D14_04400.
* Oxalosuccinate <=> 2-Oxoglutarate. Oxalosuccinate <=> 2-Oxoglutarate + CO2 (R00268, EC 1.1.1.42). Catalysed by isocitrate dehydrogenase: A9D14_04400.
* 2-Oxoglutarate <=> L-Glutamate. L-Glutamate + NADP+ + H2O <=> 2-Oxoglutarate + Ammonia + NADPH + H+ (R00248, EC 1.4.1.13). Catalysed by glutamate synthase (NADPH) large chain: A9D14_12190; glutamate synthase (NADPH) small chain: gltD (A9D14_12185).
* 5-Oxopentanoate <=> Glutarate. 5-Oxopentanoate + NAD+ + H2O <=> Glutarate + NADH + H+ (R02401, EC 1.2.1.20). Catalysed by succinate-semialdehyde dehydrogenase / glutarate-semialdehyde dehydrogenase: gabD (A9D14_16810).
* Glutaryl-CoA <=> Crotonoyl-CoA. Glutaryl-CoA + Electron-transferring flavoprotein <=> Crotonoyl-CoA + Reduced electron-transferring flavoprotein + CO2 (R02488, EC 1.3.8.6). Catalysed by glutaryl-CoA dehydrogenase: A9D14_03895.
* trans-Cinnamate <=> cis-3-(3-Carboxyethenyl)-3,5-cyclohexadiene-1,2-diol. trans-Cinnamate + Oxygen + NADH + H+ <=> cis-3-(3-Carboxyethenyl)-3,5-cyclohexadiene-1,2-diol + NAD+ (R06783, EC 1.14.12.19). Catalysed by 3-phenylpropionate/trans-cinnamate dioxygenase ferredoxin reductase component: A9D14_12795, A9D14_14980.
* 2-(1,2-Epoxy-1,2-dihydrophenyl)acetyl-CoA <=> 2-Oxepin-2(3H)-ylideneacetyl-CoA (R09837, EC 5.3.3.18). Catalysed by 2-(1,2-epoxy-1,2-dihydrophenyl)acetyl-CoA isomerase: A9D14_02390.
* 3-Oxo-5,6-dehydrosuberyl-CoA <=> 5-Carboxy-2-pentenoyl-CoA. 3-Oxo-5,6-dehydrosuberyl-CoA + CoA <=> 5-Carboxy-2-pentenoyl-CoA + Acetyl-CoA (R09839, EC 2.3.1.223). Catalysed by 2-(1,2-epoxy-1,2-dihydrophenyl)acetyl-CoA isomerase: A9D14_02390.
* 5-Carboxy-2-pentenoyl-CoA <=> (3S)-3-Hydroxyadipyl-CoA. 5-Carboxy-2-pentenoyl-CoA + H2O <=> (3S)-3-Hydroxyadipyl-CoA (R06942, EC 4.2.1.17). Catalysed by enoyl-CoA hydratase: A9D14_07595; 3-hydroxyacyl-CoA dehydrogenase / enoyl-CoA hydratase / 3-hydroxybutyryl-CoA epimerase: A9D14_15040, A9D14_17085.
* (3S)-3-Hydroxyadipyl-CoA <=> 3-Oxoadipyl-CoA. (3S)-3-Hydroxyadipyl-CoA + NAD+ <=> 3-Oxoadipyl-CoA + NADH + H+ (R06941, EC 1.1.1.35). Catalysed by 3-hydroxyacyl-CoA dehydrogenase / enoyl-CoA hydratase / 3-hydroxybutyryl-CoA epimerase: A9D14_15040, A9D14_17085.
* 3-Oxoadipyl-CoA <=> Succinyl-CoA. Succinyl-CoA + Acetyl-CoA <=> CoA + 3-Oxoadipyl-CoA (R00829, EC 2.3.1.16). Catalysed by acetyl-CoA acyltransferase: A9D14_16220, A9D14_09945.
* 5,10-Methylenetetrahydromethanopterin <=> 5-Methyl-5,6,7,8-tetrahydromethanopterin. 5,10-Methylenetetrahydromethanopterin + Reduced coenzyme F420 <=> 5-Methyl-5,6,7,8-tetrahydromethanopterin + Coenzyme F420 (R04464, EC 1.5.98.2). Catalysed by 5,10-methylenetetrahydromethanopterin reductase: A9D14_14795.
* Acetate <=> Acetyl-CoA. ATP + Acetate + CoA <=> AMP + Diphosphate + Acetyl-CoA (R00235, EC 6.2.1.1). Catalysed by acetyl-CoA synthetase: A9D14_03200.
* 10-Formyltetrahydrofolate <=> 5,10-Methenyltetrahydrofolate. 5,10-Methenyltetrahydrofolate + H2O <=> 10-Formyltetrahydrofolate + H+ (R01655, EC 3.5.4.9). Catalysed by methylenetetrahydrofolate dehydrogenase (NADP+) / methenyltetrahydrofolate cyclohydrolase: A9D14_02775, A9D14_17185.
* 5,10-Methenyltetrahydrofolate <=> 5,10-Methylenetetrahydrofolate. 5,10-Methylenetetrahydrofolate + NADP+ <=> 5,10-Methenyltetrahydrofolate + NADPH (R01220, EC 1.5.1.5). Catalysed by methylenetetrahydrofolate dehydrogenase (NADP+) / methenyltetrahydrofolate cyclohydrolase: A9D14_02775, A9D14_17185.
* 5,10-Methylenetetrahydrofolate <=> 5-Methyltetrahydrofolate. 5-Methyltetrahydrofolate + NAD+ <=> 5,10-Methylenetetrahydrofolate + NADH + H+ (R07168, EC 1.5.1.54). Catalysed by methylenetetrahydrofolate reductase (NADH): A9D14_12275, A9D14_17175.
* (2R)-3-Sulfolactate <=> 3-Sulfopyruvate. (2R)-3-Sulfolactate + NAD+ <=> 3-Sulfopyruvate + NADH + H+ (R07136, EC 1.1.1.37). Catalysed by malate dehydrogenase: A9D14_04230.
* L-Aspartate <=> 4-Phospho-L-aspartate. ATP + L-Aspartate <=> ADP + 4-Phospho-L-aspartate (R00480, EC 2.7.2.4). Catalysed by aspartate kinase: A9D14_00025.
* 4-Phospho-L-aspartate <=> L-Aspartate 4-semialdehyde. L-Aspartate 4-semialdehyde + Orthophosphate + NADP+ <=> 4-Phospho-L-aspartate + NADPH + H+ (R02291, EC 1.2.1.11). Catalysed by aspartate-semialdehyde dehydrogenase: A9D14_10255.
* 2-Hydroxy-5-carboxymethylmuconate semialdehyde <=> 5-Carboxymethyl-2-hydroxymuconate. 2-Hydroxy-5-carboxymethylmuconate semialdehyde + NAD+ + H2O <=> 5-Carboxymethyl-2-hydroxymuconate + NADH + H+ (R04418, EC 1.1.1.312). Catalysed by 2-hydroxy-4-carboxymuconate semialdehyde hemiacetal dehydrogenase: A9D14_17250.
* 3-Oxopropanoate <=> Acetyl-CoA. 3-Oxopropanoate + CoA + NAD+ <=> Acetyl-CoA + CO2 + NADH + H+ (R00705, EC 1.2.1.18, 1.2.1.27). Catalysed by malonate-semialdehyde dehydrogenase (acetylating) / methylmalonate-semialdehyde dehydrogenase: A9D14_07620.
* 3-Oxopropanoate <=> Acetyl-CoA. 3-Oxopropanoate + CoA + NADP+ <=> Acetyl-CoA + CO2 + NADPH + H+ (R00706, EC 1.2.1.18). Catalysed by malonate-semialdehyde dehydrogenase (acetylating) / methylmalonate-semialdehyde dehydrogenase: A9D14_07620.
* D-Fructose 6-phosphate <=> D-Fructose 1,6-bisphosphate. ATP + D-Fructose 6-phosphate <=> ADP + D-Fructose 1,6-bisphosphate (R00756, EC 2.7.1.11). Catalysed by 6-phosphofructokinase 2: A9D14_19205.
* Oxaloacetate <=> Phosphoenolpyruvate. ATP + Oxaloacetate <=> ADP + Phosphoenolpyruvate + CO2 (R00341, EC 4.1.1.49). Catalysed by phosphoenolpyruvate carboxykinase (ATP): A9D14_01860.
* 3-(Methylthio)propanoyl-CoA <=> 3-(Methylthio)acryloyl-CoA. 3-(Methylthio)propanoyl-CoA + Acceptor <=> 3-(Methylthio)acryloyl-CoA + Reduced acceptor (R11130, EC 1.3.99.41). Catalysed by 3-(methylsulfanyl)propanoyl-CoA dehydrogenase: A9D14_06430, A9D14_09935.
* Phthalate <=> cis-4,5-Dihydroxycyclohexa-1(6),2-diene-1,2-dicarboxylate. Phthalate + Oxygen + NADH + H+ <=> cis-4,5-Dihydroxycyclohexa-1(6),2-diene-1,2-dicarboxylate + NAD+ (R03630, EC 1.14.12.7). Catalysed by phthalate 4,5-dioxygenase: A9D14_14470.
* Anthranilate <=> Catechol. Anthranilate + Oxygen + NADH + H+ <=> Catechol + Ammonia + CO2 + NAD+ (R00823, EC 1.14.12.1). Catalysed by anthranilate 1,2-dioxygenase ferredoxin component: A9D14_16625.
* Anthranilate <=> Catechol. Anthranilate + Oxygen + NADPH + H+ <=> Catechol + Ammonia + CO2 + NADP+ (R00825, EC 1.14.12.1). Catalysed by anthranilate 1,2-dioxygenase ferredoxin component: A9D14_16625.
* (Z)-But-2-ene-1,2,3-tricarboxylate <=> (2S,3R)-3-Hydroxybutane-1,2,3-tricarboxylate. (2S,3R)-3-Hydroxybutane-1,2,3-tricarboxylate <=> (Z)-But-2-ene-1,2,3-tricarboxylate + H2O (R04425, EC 4.2.1.99). Catalysed by aconitate hydratase A / 2-methylisocitrate dehydratase: A9D14_00070.
* Acetaldehyde <=> Acetate. Acetaldehyde + NAD+ + H2O <=> Acetate + NADH + H+ (R00710, EC 1.2.1.3). Catalysed by aldehyde dehydrogenase (NAD+): A9D14_14490.
* Acetate <=> Acetyl-CoA. ATP + Acetate + CoA <=> ADP + Acetyl-CoA + Orthophosphate (R00229, EC 6.2.1.13). Catalysed by acetate---CoA ligase (ADP-forming): A9D14_16030.
* Glycolate <=> Glyoxylate. Glycolate + Oxygen <=> Glyoxylate + Hydrogen peroxide (R00475, EC 1.1.3.15). Catalysed by glycolate dehydrogenase iron-sulfur subunit: A9D14_00905.
* Glycolate <=> Glyoxylate. Glycolate + Acceptor <=> Glyoxylate + Reduced acceptor (R00476, EC 1.1.99.14). Catalysed by glycolate dehydrogenase iron-sulfur subunit: A9D14_00905.
* Glycolate <=> Glyoxylate. Glycolate + NAD+ <=> Glyoxylate + NADH + H+ (R00717, EC 1.1.1.26). Catalysed by glyoxylate reductase: A9D14_05260.
* Fumarate + Acetoacetate <=> 4-Fumarylacetoacetate. Acetoacetate + Fumarate <=> 4-Fumarylacetoacetate + H2O (R01364, EC 3.7.1.2). Catalysed by fumarylacetoacetate (FAA) hydrolase: A9D14_03240, A9D14_15920, A9D14_17385.
* (S)-Malate <=> Glyoxylate. (S)-Malate + CoA <=> Acetyl-CoA + H2O + Glyoxylate (R00472, EC 2.3.3.9). Catalysed by malate synthase: A9D14_03165.
* Pyruvate <=> Phosphoenolpyruvate. ATP + Pyruvate <=> ADP + Phosphoenolpyruvate (R00200, EC 2.7.1.40). Catalysed by pyruvate kinase: A9D14_00165.
* Phosphoenolpyruvate <=> Enolpyruvoyl-2-diphospho-5'-guanosine. Phosphoenolpyruvate + GTP <=> Enolpyruvoyl-2-diphospho-5'-guanosine + Diphosphate (R12646, EC 2.7.7.105). Catalysed by 2-phospho-L-lactate/phosphoenolpyruvate guanylyltransferase: A9D14_14820.
* Enolpyruvoyl-2-diphospho-5'-guanosine + 7,8-Didemethyl-8-hydroxy-5-deazariboflavin <=> Dehydro coenzyme F420-0. Enolpyruvoyl-2-diphospho-5'-guanosine + 7,8-Didemethyl-8-hydroxy-5-deazariboflavin <=> GMP + Dehydro coenzyme F420-0 (R12648, EC 2.7.8.28). Catalysed by LPPG:FO 2-phospho-L-lactate transferase: A9D14_14815.
* Pyruvate <=> Acetyl-CoA. Pyruvate + CoA + NAD+ <=> Acetyl-CoA + CO2 + NADH + H+ (R00209, EC 1.2.1.104). Catalysed by pyruvate dehydrogenase E1 component subunit alpha: A9D14_07910; pyruvate dehydrogenase E1 component subunit beta: A9D14_07905; dihydrolipoyl dehydrogenase: A9D14_04210, A9D14_07630; pyruvate dehydrogenase E2 component (dihydrolipoyllysine-residue acetyltransferase): A9D14_07640, A9D14_15190, A9D14_16600.
* Succinate semialdehyde <=> Succinate. Succinate semialdehyde + NAD+ + H2O <=> Succinate + NADH + H+ (R00713, EC 1.2.1.16). Catalysed by succinate-semialdehyde dehydrogenase / glutarate-semialdehyde dehydrogenase: gabD.
* Succinate semialdehyde <=> Succinate. Succinate semialdehyde + NADP+ + H2O <=> Succinate + NADPH + H+ (R00714, EC 1.2.1.16, 1.2.1.79). Catalysed by succinate-semialdehyde dehydrogenase / glutarate-semialdehyde dehydrogenase: gabD.
* Adipyl-CoA <=> 5-Carboxy-2-pentenoyl-CoA. Adipyl-CoA + FAD <=> 5-Carboxy-2-pentenoyl-CoA + FADH2 (R06943, EC 1.3.99.-). Catalysed by acyl-CoA dehydrogenase: A9D14_14440.
* L-Glutamate <=> L-Glutamine. 2 L-Glutamate + NADP+ <=> L-Glutamine + 2-Oxoglutarate + NADPH + H+ (R00114, EC 1.4.1.13). Catalysed by glutamate synthase (NADPH) large chain: A9D14_12190; glutamate synthase (NADPH) small chain: gltD.
